AGORA2 Klebsiella pneumoniae KCTC 2242: Tyrosine metabolism
Organism: Klebsiella pneumoniae KCTC 2242
18 reactions and 52 genes.
Reactions are grouped by the subsystem they have in other AGORA2 strains.

reaction | equation | compartment | EC | gene rule | PMID
34DHOXPEGOX: 3, 4-Dihydroxyphenylethyleneglycol:NAD+ Oxidoreductase | 3,4-Dihydroxymandelaldehyde + H+ + NADH <-> 3,4-Dihydroxyphenylethyleneglycol + NAD+ | cytoplasm | 1.1.1.1 | KPN2242_RS01605 or KPN2242_RS24200 or KPN2242_RS14610 or WP_004190773.1 or WP_004224721.1 or WP_009307654.1 or WP_004178400.1 or KPN2242_RS23340 or KPN2242_RS13555 or WP_004900746.1 or WP_004901183.1 or KPN2242_RS26135 or KPN2242_RS12720 or WP_004151585.1 or KPN2242_RS11535 | -
3HPHACOX: 3-Hydroxyphenylacetate,NADH:oxygen oxidoreductase (3-hydroxylating) | 3-Hydroxyphenylacetate + H+ + NADH + O2 -> (3,4-dihydroxyphenyl)acetate + H2O + NAD+ | cytoplasm | 1.14.13.3 | WP_002887467.1 or KPN2242_RS02155 | -
DHPDO: 3,4-dihydroxyphenylacetate 2,3-dioxygenase | (3,4-dihydroxyphenyl)acetate + O2 -> 5-Carboxymethyl-2-hydroxymuconate semialdehyde + H+ | cytoplasm | 1.13.11.15 | WP_004222457.1 or KPN2242_RS02185 or KPN2242_RS02185 or WP_004222457.1 | -
4C2HM6SADH: 4 carboxy 2 hydroxymuconate 6 semialdehyde dehydrogenase | 5-Carboxymethyl-2-hydroxymuconate semialdehyde + H2O + NAD+ -> 5-Carboxymethyl-2-hydroxymuconate + 2 H+ + NADH | cytoplasm | 1.1.1.312 | KPN2242_RS02190 or WP_004222460.1 | -
5CM2HMUDI: 5 carboxymethyl 2 hydroxymuconate delta isomerase | 5-Carboxymethyl-2-hydroxymuconate <-> 5-Carboxy-2-oxohept-3-enedioate | cytoplasm | 5.3.3.10 | KPN2242_RS02180 | -
5C2O3EDDC: 5 carboxy 2 oxohept 3 enedioate decarboxylation | 5-Carboxy-2-oxohept-3-enedioate + H+ -> 2-Hydroxyhepta-2-4-dienedioate + CO2 | cytoplasm | 4.1.1.68 | KPN2242_RS02200 or KPN2242_RS02195 | -
HHDDI: 2-hydroxyhepta-2,4-diene-1,7-dioate isomerase | 2-Hydroxyhepta-2-4-dienedioate <-> 2-Oxohept-3-ene-1,7-dioate | cytoplasm | 4.1.1.68 | WP_004177534.1 or WP_004146085.1 or KPN2242_RS02200 or KPN2242_RS02195 | -
OHEDH: 2-oxo-hept-3-ene-1,7-dioate hydratase | 2-Oxohept-3-ene-1,7-dioate + H2O -> 2,4-Dihydroxyhept-2-enedioate | cytoplasm | 4.2.1.- | KPN2242_RS02175 or WP_004222453.1 | -
DHEDAA: 2,4-dihydroxyhept-2-ene-1,7-dioic acid aldolase | 2,4-Dihydroxyhept-2-enedioate -> Pyruvate + Succinic semialdehyde | cytoplasm | 4.1.2.52 | KPN2242_RS02170 | -
DCT: Dopachrome Tautomerase | L-dopachromate <-> 5,6-dihydroxyindole-2-carboxylate | cytoplasm | 5.3.3.12 | KPN2242_RS24335 | -
MPTI: 3-Maleylpyruvate cis-trans-isomerase | Maleylpyruvate <-> 3-Fumarylpyruvate | cytoplasm | - | WP_004223019.1 or WP_002920140.1 | -
PPND: prephenate dehydrogenase | NAD+ + Prephenate -> 3-(4-hydroxyphenyl)pyruvate + CO2 + NADH | cytoplasm | 1.3.1.12 | - | -
34HPPORdc: 4-Hydroxyphenylpyruvate:oxygen oxidoreductase (decarboxylating) | 2 3-(4-hydroxyphenyl)pyruvate + O2 -> 2 4-hydroxyphenylacetate + 2 CO2 | cytoplasm | - | WP_004176700.1 | -
4HP34DHPD: 4-hydroxyphenylacetate,nadh[c]:oxygen oxidoreductase (3-hydroxylating) | 4-hydroxyphenylacetate + H+ + NADH + O2 -> (3,4-dihydroxyphenyl)acetate + H2O + NAD+ | cytoplasm | 1.14.13.3 | KPN2242_RS02155 or WP_002887467.1 | -
TYRTA: Tyrosine Transaminase | 2-Oxoglutarate + L-tyrosine <-> 3-(4-hydroxyphenyl)pyruvate + L-glutamate | cytoplasm | 2.6.1.1, 2.6.1.5, 2.6.1.57, 2.6.1.9 | KPN2242_RS04040 or KPN2242_RS26800 or KPN2242_RS06015 or KPN2242_RS04855 or KPN2242_RS10420 or WP_004222844.1 or KPN2242_RS06010 or KPN2242_RS08265 or KPN2242_RS00260 or KPN2242_RS10440 or ((KPN2242_RS16140 or WP_004149000.1) and unknown gene) | -
PTPT: ATP:[protein]-L-tyrosine O-phosphotransferase (receptor-type) | ATP + H+ + Protein tyrosine <-> Protein Tyrosine Phosphate + ADP | cytoplasm | - | WP_004900724.1 or WP_004176040.1 or WP_002917727.1 or WP_004141189.1 or WP_004222643.1 | -
RE2124C: Catechol O-Methyltransferase | S-Adenosyl-L-methionine + Tyramine -> N-methyltyraminium + S-Adenosyl-L-homocysteine + H+ | cytoplasm | 2.1.1.6 | KPN2242_RS19805 | -
TYROXDAc: Tyramine:Oxygen Oxidoreductase (Deaminating) (Flavin-Containing) (Cytosol) | H2O + O2 + Tyramine -> (4-hydroxyphenyl)acetaldehyde + Hydrogen peroxide + Ammonium | cytoplasm | 1.4.3.21, 1.4.3.4, 1.4.9.2, 1.4.99.4 | KPN2242_RS10620 | -